One subsystem of Path2Models BMID000000142198, a genome-scale metabolic model of Campylobacter jejuni subsp. jejuni serotype HS21 (strain M1 / 99/308): 3 reactions and 1 gene.
The model assigns no subsystems; reactions are grouped by the KEGG pathway of their KEGG reaction, so a group may be only a fragment of its pathway. Arrows are two-way because the pipeline did not curate directions.

- 3-methyl-2-oxobutanoate + L-glutamate <-> L-valine zwitterion + 2-oxoglutarate in the intracellular. L-Valine:2-oxoglutarate aminotransferase (EC 2.6.1.42, 2.6.1.6), encoded by CJM1_0253. KEGG R01214.
- 2-oxoglutarate + L-isoleucine zwitterion <-> (S)-3-methyl-2-oxovalerate + L-glutamate in the intracellular. L-Isoleucine:2-oxoglutarate aminotransferase (EC 2.6.1.42, 2.6.1.67), encoded by CJM1_0253. KEGG R02199.
- 4-methyl-2-oxopentanoate + L-glutamate <-> L-leucine zwitterion + 2-oxoglutarate in the intracellular. L-Leucine:2-oxoglutarate aminotransferase (EC 2.6.1.42, 2.6.1.6, 2.6.1.67), encoded by CJM1_0253. KEGG R01090.

Subsystem: Glucosinolate biosynthesis